Metabolism of xenobiotics by cytochrome P450 in Enterococcus faecium
Subsystem of 1352.8996 (emmamglass/PATHGENN), a genome-scale metabolic model of Enterococcus faecium. It holds 21 reactions and 6 genes.
The model file names no subsystems; reactions are grouped by the subsystem or pathway that their identifiers have in BiGG, VMH, KEGG or MetaCyc, so a group may be only a fragment of its pathway.
The model names genes by KEGG entries, such as pkb:B4V02_20495. These are probably homologs, not this organism's own genes.

1. 1,2-Dihydronaphthalene-1,2-diol dehydrogenase, EC 1.3.1.20
   1,2-Dihydronaphthalene-1,2-diol + NADP => 1,2-Naphthalenediol + NADPH + H+  (cytosol)
   Genes: pkb:B4V02_20495

2. Trichloroethanol:NAD+ oxidoreductase, EC 1.1.1.1
   Chloral hydrate + NADH + H+ <=> Trichloroethanol + H2O + NAD  (cytosol)
   Genes: reh:H16_B1699 or lros:LROSL1_0248 or efc:EFAU004_00331 or bal:BACI_c34570

3. glutathione-S-transferase, EC 2.5.1.18
   2,3-Epoxyaflatoxin B1 + GSH <=> Aflatoxin B1exo-8,9-epoxide-GSH  (cytosol)
   Genes: sar:SAR0971

4. 1,1-Dichloroethylene-Epoxide:Glutathione S-(Chloroepoxyethyl)Transferase [2-(S-Glutathionyl)Acetyl-Chloride-Forming], EC 2.5.1.18
   2,2-Dichlorooxirane + GSH <=> 2-(S-Glutathionyl)acetyl chloride + H+ + Cl-  (cytosol)
   Genes: sar:SAR0971

5. Trichloroethene:Glutathione S-(1,2-Dichlorovinyl)Transferase, EC 2.5.1.18
   GSH + TCE <=> DCVG + H+ + Cl-  (cytosol)
   Genes: sar:SAR0971

6. 2-(S-Glutathionyl)Acetyl-Chloride:Glutathione 2-(S-Glutathionyl)Acetyltransferase, EC 2.5.1.18
   GSH + 2-(S-Glutathionyl)acetyl chloride <=> 2-(S-Glutathionyl)acetyl glutathione + H+ + Cl-  (cytosol)
   Genes: sar:SAR0971

7. Chloroacetyl-Chloride:Glutathione S-Chloroacetyltransferase, EC 2.5.1.18
   Chloroacetyl chloride + GSH <=> S-(2-Chloroacetyl)glutathione + H+ + Cl-  (cytosol)
   Genes: sar:SAR0971

8. 1-Nitro-5-Hydroxy-6-Glutathionyl-5,6-Dihydronaphthalene Glutathione-Lyase (Epoxide-Forming), EC 2.5.1.18
   1-Nitronaphthalene-5,6-oxide + GSH <=> 1-Nitro-5-hydroxy-6-glutathionyl-5,6-dihydronaphthalene  (cytosol)
   Genes: sar:SAR0971

9. 1-Nitro-7-Hydroxy-8-Glutathionyl-7,8-Dihydronaphthalene Glutathione-Lyase (Epoxide-Forming), EC 2.5.1.18
   1-Nitronaphthalene-7,8-oxide + GSH <=> 1-Nitro-7-hydroxy-8-glutathionyl-7,8-dihydronaphthalene  (cytosol)
   Genes: sar:SAR0971

10. 2,3-Dihydro-2-S-Glutathionyl-3-Hydroxy Bromobenzene Glutathione-Lyase (Epoxide-Forming), EC 2.5.1.18
   Bromobenzene-2,3-oxide + GSH <=> 2,3-Dihydro-2-S-glutathionyl-3-hydroxy bromobenzene  (cytosol)
   Genes: sar:SAR0971

11. 7,8-dihydro-7-hydroxy-8-S-glutathionyl-benzo[a]pyrene hydrolase, EC 2.5.1.18
   Benzo[a]pyrene-cis-7,8-dihydrodiol + GSH <=> 7,8-Dihydro-7-hydroxy-8-S-glutathionyl-benzo[a]pyrene + H2O  (cytosol)
   Genes: sar:SAR0971

12. (1S)-Hydroxy-(2S)-Glutathionyl-1,2-Dihydronaphthalene Glutathione-Lyase (Epoxide-Forming), EC 2.5.1.18
   (1S,2R)-Naphthalene epoxide + GSH <=> (1S)-Hydroxy-(2S)-glutathionyl-1,2-dihydronaphthalene  (cytosol)
   Genes: sar:SAR0971

13. S-(2,2-Dichloro-1-Hydroxy)Ethyl-Glutathione 2,2-Dichloroacetaldehyde-Lyase (Glutathione-Forming), EC 2.5.1.18
   2,2-Dichloroacetaldehyde + GSH <=> S-(2,2-Dichloro-1-hydroxy)ethyl glutathione  (cytosol)
   Genes: sar:SAR0971

14. 4,5-Dihydro-4-Hydroxy-5-S-Glutathionyl-Benzo[A]Pyrene Glutathione-Lyase (Epoxide-Forming), EC 2.5.1.18
   Benzo[a]pyrene-4,5-oxide + GSH <=> 4,5-Dihydro-4-hydroxy-5-S-glutathionyl-benzo[a]pyrene  (cytosol)
   Genes: sar:SAR0971

15. 2-Bromoacetaldehyde:Glutathione S-(Formylmethyl)Transferase, EC 2.5.1.18
   2-Bromoacetaldehyde + GSH <=> HBr + S-(Formylmethyl)glutathione + H+  (cytosol)
   Genes: sar:SAR0971

16. 1,2-Dibromoethane:Glutathione Ethylenetransferase, EC 2.5.1.18
   1,2-Dibromoethane + GSH <=> Glutathione episulfonium ion + H+ + 2 HBr  (cytosol)
   Genes: sar:SAR0971

17. (1R)-Glutathionyl-(2R)-Hydroxy-1,2-Dihydronaphthalene Glutathione-Lyase (Epoxide-Forming), EC 2.5.1.18
   GSH + (1S,2R)-Naphthalene epoxide <=> (1R)-Glutathionyl-(2R)-hydroxy-1,2-dihydronaphthalene  (cytosol)
   Genes: sar:SAR0971

18. 3,4-Dihydro-3-Hydroxy-4-S-Glutathionyl Bromobenzene Glutathione-Lyase (Epoxide-Forming), EC 2.5.1.18
   Bromobenzene-3,4-oxide + GSH <=> 3,4-Dihydro-3-hydroxy-4-S-glutathionyl bromobenzene  (cytosol)
   Genes: sar:SAR0971

19. 1-Nitro-5-Glutathionyl-6-Hydroxy-5,6-Dihydronaphthalene Glutathione-Lyase (Epoxide-Forming), EC 2.5.1.18
   GSH + 1-Nitronaphthalene-5,6-oxide <=> 1-Nitro-5-glutathionyl-6-hydroxy-5,6-dihydronaphthalene  (cytosol)
   Genes: sar:SAR0971

20. (1R)-Hydroxy-(2R)-Glutathionyl-1,2-Dihydronaphthalene Glutathione-Lyase (Epoxide-Forming), EC 2.5.1.18
   (1R,2S)-Naphthalene epoxide + GSH <=> (1R)-Hydroxy-(2R)-glutathionyl-1,2-dihydronaphthalene  (cytosol)
   Genes: sar:SAR0971

21. 1-Nitro-7-Glutathionyl-8-Hydroxy-7,8-Dihydronaphthalene Glutathione-Lyase (Epoxide-Forming), EC 2.5.1.18
   GSH + 1-Nitronaphthalene-7,8-oxide <=> 1-Nitro-7-glutathionyl-8-hydroxy-7,8-dihydronaphthalene  (cytosol)
   Genes: sar:SAR0971

Genes: pkb:B4V02_20495, reh:H16_B1699, lros:LROSL1_0248, efc:EFAU004_00331, bal:BACI_c34570, sar:SAR0971